One subsystem of SRR9205562.asm1 (Gibbons-Lab/2021_microbiome_course_data), a genome-scale metabolic model of an organism or community that the file does not name: 11 reactions and 7 genes.
The model file names no subsystems; reactions are grouped by the subsystem or pathway that their identifiers have in BiGG, VMH, KEGG or MetaCyc, so a group may be only a fragment of its pathway.

reaction | equation | compartment | EC | gene rule | PMID
DGTP:pyruvate 2-O-phosphotransferase, cytosol | DGDP + H+ + Phosphoenolpyruvate → DGTP + Pyruvate | cytosol | 2.7.1.40 | k141_1_71 | -
ANTDR | ATP + Reduced FMN → DATP + FMN C17H19N4O9P + H2O | cytosol | - | k141_44_28 | -
AP3S | ADP + ATP + 4 H+ → P1,P3-Bis(5-adenosyl) triphosphate + Diphosphate | cytosol | - | k141_74_207 | -
TPHAP | H2O + P1,P3-Bis(5-adenosyl) triphosphate → ADP + AMP + 5 H+ | cytosol | - | - | -
ATAH_1 | Allantoate + H2O ⇌ (-)-Ureidoglycolate + Urea | cytosol | - | - | -
Deoxyguanosine kinase | ATP + Deoxyguanosine → ADP + DGMP + H+ | cytosol | 2.7.1.113, 2.7.1.145, 2.7.1.74 | k141_44_12 | -
GDPDPKE | ATP + GTP + 6 H+ → AMP + PppGpp | cytosol | - | k141_11_103 | -
PPGPPDPE | H2O + PppGpp → GTP + 7 H+ + Diphosphate | cytosol | - | k141_11_103 | -
Nucleoside diphosphate kinase  ATPIDP | ATP + IDP ⇌ ADP + ITP | cytosol | 2.7.4.6 | k141_11_9 or k141_91_58 | -
RNTR2_2 | Reduced FMN + GTP → DGTP + FMN C17H19N4O9P + H2O | cytosol | - | k141_44_28 | -
DATP:pyruvate O2-phosphotransferase Purine metabolism EC:2.7.1.40 | DADP + H+ + Phosphoenolpyruvate → DATP + Pyruvate | cytosol | 2.7.1.40 | k141_1_71 | -

Genes: k141_1_71, k141_44_28, k141_74_207, k141_44_12, k141_11_103, k141_11_9, k141_91_58

Subsystem: Purine metabolism